Organism: Homo sapiens
Category: Metabolic

Summary
A triglyceride (TG, triacylglycerol, TAG, or triacylglyceride) is an ester derived from glycerol and three fatty acids. Triglycerides are the main constituents of body fat in humans and other animals, as well as vegetable fat. They are also present in the blood to enable the bidirectional transference of adipose fat and blood glucose from the liver, and are a major component of human skin oils. (Wikipedia) De novo biosynthesis of triglycerides is also known as the phosphatidic acid pathway, and it is mainly associated with the liver and adipose tissue. All membrane-localized enzymes are coloured dark green in the image. First, dihydroxyacetone phosphate (or glycerone phosphate) from glycolysis is used by the cytosolic enzyme glycerol-3-phosphate dehydrogenase [NAD(+)] to synthesize sn-glycerol 3-phosphate. Second, the mitochondrial outer membrane enzyme glycerol-3-phosphate acyltransferase esterifies an acyl-group to the sn-1 position of sn-glycerol 3-phosphate to form 1-acyl-sn-glycerol 3-phosphate (lysophosphatidic acid or LPA). The next three steps are localized to the endoplasmic reticulum membrane. The enzyme 1-acyl-sn-glycerol-3-phosphate acyltransferase converts LPA into phosphatidic acid (1,2-diacyl-sn-glycerol 3-phosphate) by esterifying an acyl-group to the sn-2 position of the glycerol backbone. Next, magnesium-dependent phosphatidate phosphatase catalyzes the conversion of phosphatidic acid into diacylglycerol. Last, the enzyme diacylglycerol O-acyltransferase synthesizes triacylglycerol from diacylglycerol and a fatty acyl-CoA.

Reactions and transport
1. NADH + Dihydroxyacetone phosphate + Hydrogen Ion => NAD + Glycerol 3-phosphate; catalysed by Glycerol-3-phosphate dehydrogenase [NAD(+)], cytoplasmic (GPD1)
2. Anteisopentacosanoyl-CoA + Glycerol 3-phosphate => Coenzyme A + LPA(a-25:0/0:0); catalysed by Glycerol-3-phosphate acyltransferase 1, mitochondrial (GPAM)
3. LPA(a-25:0/0:0) + Isotetradecanoyl-CoA => Coenzyme A + PA(a-25:0/i-14:0); catalysed by 1-acyl-sn-glycerol-3-phosphate acyltransferase alpha (AGPAT1)
4. Water + PA(a-25:0/i-14:0) => DG(a-25:0/i-14:0/0:0) + Phosphate; catalysed by Phosphatidate phosphatase LPIN1 (LPIN1)
5. DG(a-25:0/i-14:0/0:0) + Isotridecanoyl-CoA => TG(a-25:0/i-14:0/i-13:0) + Coenzyme A; catalysed by Diacylglycerol O-acyltransferase 1 (DGAT1)

Linked pathways
Glycolysis via Dihydroxyacetone phosphate

Proteins
Glycerol-3-phosphate acyltransferase 1, mitochondrial (GPAM, Q9HCL2); Glycerol-3-phosphate dehydrogenase [NAD(+)], cytoplasmic (GPD1, P21695); 1-acyl-sn-glycerol-3-phosphate acyltransferase alpha (AGPAT1, Q99943); Diacylglycerol O-acyltransferase 1 (DGAT1, O75907); Phosphatidate phosphatase LPIN1 (LPIN1, Q14693)

Metabolites
Anteisopentacosanoyl-CoA; Coenzyme A; DG(a-25:0/i-14:0/0:0); Dihydroxyacetone phosphate; Glycerol 3-phosphate; Hydrogen Ion; Isotetradecanoyl-CoA; Isotridecanoyl-CoA; LPA(a-25:0/0:0); NAD; NADH; PA(a-25:0/i-14:0); Phosphate; TG(a-25:0/i-14:0/i-13:0); Water

References
PMID 18238778, PMID 21873652, PMID 16214399, PMID 8944226, PMID 24549054, PMID 7772607, PMID 14702039, PMID 17974005

Pathway: De Novo Triacylglycerol Biosynthesis TG(a-25:0/i-14:0/i-13:0) (SMP0039334, PW040238)